SRR9220717.asm1 (Gibbons-Lab/2021_microbiome_course_data): Terpenoid backbone biosynthesis
Organism: an organism or community that the file does not name
6 reactions and 4 genes.
The model file names no subsystems; reactions are grouped by the subsystem or pathway that their identifiers have in BiGG, VMH, KEGG or MetaCyc, so a group may be only a fragment of its pathway.

reaction | equation | compartment | EC | gene rule | PMID
MECDPDH4E | 2-C-methyl-D-erythritol 2,4-cyclodiphosphate + Reduced ferredoxin + H+ <-> Oxidized ferredoxin + 1-hydroxy-2-methyl-2-(E)-butenyl 4-diphosphate + H2O | cytosol | - | k141_0_67 | -
1-hydroxy-2-methyl-2-(E)-butenyl 4-diphosphate reductase (dmpp) | 1-hydroxy-2-methyl-2-(E)-butenyl 4-diphosphate + H+ + NADPH -> Dimethylallyl diphosphate + H2O + NADP+ | cytosol | 1.17.1.2 | k141_193_56 | -
1-hydroxy-2-methyl-2-(E)-butenyl 4-diphosphate reductase (ipdp) | 1-hydroxy-2-methyl-2-(E)-butenyl 4-diphosphate + H+ + NADPH -> H2O + Isopentenyl diphosphate + NADP+ | cytosol | 1.17.1.2 | k141_193_56 | -
Geranylgeranyltranstransferase | Geranylgeranyl diphosphate + Isopentenyl diphosphate -> All trans Pentaprenyl diphosphate + Diphosphate | cytosol | 2.5.1.81 | k141_190_72 or k141_195_170 | -
Trans pentaprenyltranstransferase | Isopentenyl diphosphate + All trans Pentaprenyl diphosphate -> All trans Hexaprenyl diphosphate + Diphosphate | cytosol | 2.5.1.- | k141_195_170 | -
2C-methyl-D-erythritol 2,4 cyclodiphosphate dehydratase | 2-C-methyl-D-erythritol 2,4-cyclodiphosphate + NADPH -> 1-hydroxy-2-methyl-2-(E)-butenyl 4-diphosphate + H2O + NADP+ | cytosol | - | k141_0_67 | -